One subsystem of LR_RA (itsamit/BovineGut), a genome-scale metabolic model of an organism or community that the file does not name: 4 reactions and 7 genes.
The model file names no subsystems; reactions are grouped by the subsystem or pathway that their identifiers have in BiGG, VMH, KEGG or MetaCyc, so a group may be only a fragment of its pathway.

1. Acetoin racemase, EC 5.1.2.4
   ACTN <-> (S)-Acetoin  (c0ra)
   Genes: fig|6666666.1104744.peg.3192

2. rxn02527, EC 1.1.1.-
   Butanal + NADH + H+ <-> n-Butanol + NAD  (c0ra)
   Genes: unknown gene and (fig|6666666.1104744.peg.1762)

3. Acetoacetate:CoA ligase (AMP-forming), EC 6.2.1.16
   Acetoacetate + ATP + CoA -> PPi + AMP + H+ + Acetoacetyl-CoA  (c0ra)
   Genes: unknown gene and (fig|6666666.1104744.peg.1270 or fig|6666666.1104744.peg.1131 or fig|6666666.1104744.peg.945 or fig|6666666.1104744.peg.3146)

4. Acetoin racemase, EC 5.1.2.4
   ACTN <-> (S)-Acetoin  (c0lr)
   Genes: fig|6666666.1104740.peg.890

Subsystem: Butanoate metabolism